Glycerol-3-phosphate dehydrogenase [NAD(+)], cytoplasmic (gene GPD1, UniProt P21695, HMDBP00837, locus 12q12-q13); also called GPD-C, GPDH-C (part 121 of 162)

Organism: Homo sapiens

Pathways
De Novo Triacylglycerol Biosynthesis TG(20:3(8Z,11Z,14Z)/16:1(9Z)/20:5(5Z,8Z,11Z,14Z,17Z)) (SMP34993); De Novo Triacylglycerol Biosynthesis TG(20:3(8Z,11Z,14Z)/16:1(9Z)/22:2(13Z,16Z)) (SMP34994); De Novo Triacylglycerol Biosynthesis TG(20:3(8Z,11Z,14Z)/16:1(9Z)/22:4(7Z,10Z,13Z,16Z)) (SMP34995); De Novo Triacylglycerol Biosynthesis TG(20:3(8Z,11Z,14Z)/16:1(9Z)/22:5(4Z,7Z,10Z,13Z,16Z)) (SMP34996); De Novo Triacylglycerol Biosynthesis TG(20:3(8Z,11Z,14Z)/16:1(9Z)/22:5(7Z,10Z,13Z,16Z,19Z)) (SMP34997); De Novo Triacylglycerol Biosynthesis TG(20:3(8Z,11Z,14Z)/16:1(9Z)/22:6(4Z,7Z,10Z,13Z,16Z,19Z)) (SMP34998); De Novo Triacylglycerol Biosynthesis TG(20:3(8Z,11Z,14Z)/18:0/18:3(9Z,12Z,15Z)) (SMP34999); De Novo Triacylglycerol Biosynthesis TG(20:3(8Z,11Z,14Z)/18:0/18:4(6Z,9Z,12Z,15Z)) (SMP35000); De Novo Triacylglycerol Biosynthesis TG(20:3(8Z,11Z,14Z)/18:0/20:3(8Z,11Z,14Z)) (SMP35001); De Novo Triacylglycerol Biosynthesis TG(20:3(8Z,11Z,14Z)/18:0/20:4(5Z,8Z,11Z,14Z)) (SMP35002); De Novo Triacylglycerol Biosynthesis TG(20:3(8Z,11Z,14Z)/18:0/20:4(8Z,11Z,14Z,17Z)) (SMP35003); De Novo Triacylglycerol Biosynthesis TG(20:3(8Z,11Z,14Z)/18:0/20:5(5Z,8Z,11Z,14Z,17Z)) (SMP35004); De Novo Triacylglycerol Biosynthesis TG(20:3(8Z,11Z,14Z)/18:0/22:2(13Z,16Z)) (SMP35005); De Novo Triacylglycerol Biosynthesis TG(20:3(8Z,11Z,14Z)/18:0/22:4(7Z,10Z,13Z,16Z)) (SMP35006); De Novo Triacylglycerol Biosynthesis TG(20:3(8Z,11Z,14Z)/18:0/22:5(4Z,7Z,10Z,13Z,16Z)) (SMP35007); De Novo Triacylglycerol Biosynthesis TG(20:3(8Z,11Z,14Z)/18:0/22:5(7Z,10Z,13Z,16Z,19Z)) (SMP35008); De Novo Triacylglycerol Biosynthesis TG(20:3(8Z,11Z,14Z)/18:0/22:6(4Z,7Z,10Z,13Z,16Z,19Z)) (SMP35009); De Novo Triacylglycerol Biosynthesis TG(20:3(8Z,11Z,14Z)/18:1(11Z)/18:3(9Z,12Z,15Z)) (SMP35010); De Novo Triacylglycerol Biosynthesis TG(20:3(8Z,11Z,14Z)/18:1(11Z)/18:4(6Z,9Z,12Z,15Z)) (SMP35011); De Novo Triacylglycerol Biosynthesis TG(20:3(8Z,11Z,14Z)/18:1(11Z)/20:3(8Z,11Z,14Z)) (SMP35012); De Novo Triacylglycerol Biosynthesis TG(20:3(8Z,11Z,14Z)/18:1(11Z)/20:4(5Z,8Z,11Z,14Z)) (SMP35013); De Novo Triacylglycerol Biosynthesis TG(20:3(8Z,11Z,14Z)/18:1(11Z)/20:4(8Z,11Z,14Z,17Z)) (SMP35014); De Novo Triacylglycerol Biosynthesis TG(20:3(8Z,11Z,14Z)/18:1(11Z)/20:5(5Z,8Z,11Z,14Z,17Z)) (SMP35015); De Novo Triacylglycerol Biosynthesis TG(20:3(8Z,11Z,14Z)/18:1(11Z)/22:2(13Z,16Z)) (SMP35016); De Novo Triacylglycerol Biosynthesis TG(20:3(8Z,11Z,14Z)/18:1(11Z)/22:4(7Z,10Z,13Z,16Z)) (SMP35017); De Novo Triacylglycerol Biosynthesis TG(20:3(8Z,11Z,14Z)/18:1(11Z)/22:5(4Z,7Z,10Z,13Z,16Z)) (SMP35018); De Novo Triacylglycerol Biosynthesis TG(20:3(8Z,11Z,14Z)/18:1(11Z)/22:5(7Z,10Z,13Z,16Z,19Z)) (SMP35019); De Novo Triacylglycerol Biosynthesis TG(20:3(8Z,11Z,14Z)/18:1(11Z)/22:6(4Z,7Z,10Z,13Z,16Z,19Z)) (SMP35020); De Novo Triacylglycerol Biosynthesis TG(20:3(8Z,11Z,14Z)/18:1(9Z)/18:3(9Z,12Z,15Z)) (SMP35021); De Novo Triacylglycerol Biosynthesis TG(20:3(8Z,11Z,14Z)/18:1(9Z)/18:4(6Z,9Z,12Z,15Z)) (SMP35022); De Novo Triacylglycerol Biosynthesis TG(20:3(8Z,11Z,14Z)/18:1(9Z)/20:3(8Z,11Z,14Z)) (SMP35023); De Novo Triacylglycerol Biosynthesis TG(20:3(8Z,11Z,14Z)/18:1(9Z)/20:4(5Z,8Z,11Z,14Z)) (SMP35024); De Novo Triacylglycerol Biosynthesis TG(20:3(8Z,11Z,14Z)/18:1(9Z)/20:4(8Z,11Z,14Z,17Z)) (SMP35025); De Novo Triacylglycerol Biosynthesis TG(20:3(8Z,11Z,14Z)/18:1(9Z)/20:5(5Z,8Z,11Z,14Z,17Z)) (SMP35026); De Novo Triacylglycerol Biosynthesis TG(20:3(8Z,11Z,14Z)/18:1(9Z)/22:2(13Z,16Z)) (SMP35027); De Novo Triacylglycerol Biosynthesis TG(20:3(8Z,11Z,14Z)/18:1(9Z)/22:4(7Z,10Z,13Z,16Z)) (SMP35028); De Novo Triacylglycerol Biosynthesis TG(20:3(8Z,11Z,14Z)/18:1(9Z)/22:5(4Z,7Z,10Z,13Z,16Z)) (SMP35029); De Novo Triacylglycerol Biosynthesis TG(20:3(8Z,11Z,14Z)/18:1(9Z)/22:5(7Z,10Z,13Z,16Z,19Z)) (SMP35030); De Novo Triacylglycerol Biosynthesis TG(20:3(8Z,11Z,14Z)/18:1(9Z)/22:6(4Z,7Z,10Z,13Z,16Z,19Z)) (SMP35031); De Novo Triacylglycerol Biosynthesis TG(20:3(8Z,11Z,14Z)/18:2(9Z,12Z)/18:3(9Z,12Z,15Z)) (SMP35032); De Novo Triacylglycerol Biosynthesis TG(20:3(8Z,11Z,14Z)/18:2(9Z,12Z)/18:4(6Z,9Z,12Z,15Z)) (SMP35033); De Novo Triacylglycerol Biosynthesis TG(20:3(8Z,11Z,14Z)/18:2(9Z,12Z)/20:3(8Z,11Z,14Z)) (SMP35034); De Novo Triacylglycerol Biosynthesis TG(20:3(8Z,11Z,14Z)/18:2(9Z,12Z)/20:4(5Z,8Z,11Z,14Z)) (SMP35035); De Novo Triacylglycerol Biosynthesis TG(20:3(8Z,11Z,14Z)/18:2(9Z,12Z)/20:4(8Z,11Z,14Z,17Z)) (SMP35036); De Novo Triacylglycerol Biosynthesis TG(20:3(8Z,11Z,14Z)/18:2(9Z,12Z)/20:5(5Z,8Z,11Z,14Z,17Z)) (SMP35037); De Novo Triacylglycerol Biosynthesis TG(20:3(8Z,11Z,14Z)/18:2(9Z,12Z)/22:2(13Z,16Z)) (SMP35038); De Novo Triacylglycerol Biosynthesis TG(20:3(8Z,11Z,14Z)/18:2(9Z,12Z)/22:4(7Z,10Z,13Z,16Z)) (SMP35039); De Novo Triacylglycerol Biosynthesis TG(20:3(8Z,11Z,14Z)/18:2(9Z,12Z)/22:5(4Z,7Z,10Z,13Z,16Z)) (SMP35040); De Novo Triacylglycerol Biosynthesis TG(20:3(8Z,11Z,14Z)/18:2(9Z,12Z)/22:5(7Z,10Z,13Z,16Z,19Z)) (SMP35041); De Novo Triacylglycerol Biosynthesis TG(20:3(8Z,11Z,14Z)/18:2(9Z,12Z)/22:6(4Z,7Z,10Z,13Z,16Z,19Z)) (SMP35042); De Novo Triacylglycerol Biosynthesis TG(20:3(8Z,11Z,14Z)/18:3(6Z,9Z,12Z)/18:3(9Z,12Z,15Z)) (SMP35043); De Novo Triacylglycerol Biosynthesis TG(20:3(8Z,11Z,14Z)/18:3(6Z,9Z,12Z)/18:4(6Z,9Z,12Z,15Z)) (SMP35044); De Novo Triacylglycerol Biosynthesis TG(20:3(8Z,11Z,14Z)/18:3(6Z,9Z,12Z)/20:3(8Z,11Z,14Z)) (SMP35045); De Novo Triacylglycerol Biosynthesis TG(20:3(8Z,11Z,14Z)/18:3(6Z,9Z,12Z)/20:4(5Z,8Z,11Z,14Z)) (SMP35046); De Novo Triacylglycerol Biosynthesis TG(20:3(8Z,11Z,14Z)/18:3(6Z,9Z,12Z)/20:4(8Z,11Z,14Z,17Z)) (SMP35047); De Novo Triacylglycerol Biosynthesis TG(20:3(8Z,11Z,14Z)/18:3(6Z,9Z,12Z)/20:5(5Z,8Z,11Z,14Z,17Z)) (SMP35048); De Novo Triacylglycerol Biosynthesis TG(20:3(8Z,11Z,14Z)/18:3(6Z,9Z,12Z)/22:2(13Z,16Z)) (SMP35049); De Novo Triacylglycerol Biosynthesis TG(20:3(8Z,11Z,14Z)/18:3(6Z,9Z,12Z)/22:4(7Z,10Z,13Z,16Z)) (SMP35050); De Novo Triacylglycerol Biosynthesis TG(20:3(8Z,11Z,14Z)/18:3(6Z,9Z,12Z)/22:5(4Z,7Z,10Z,13Z,16Z)) (SMP35051); De Novo Triacylglycerol Biosynthesis TG(20:3(8Z,11Z,14Z)/18:3(6Z,9Z,12Z)/22:5(7Z,10Z,13Z,16Z,19Z)) (SMP35052); De Novo Triacylglycerol Biosynthesis TG(20:3(8Z,11Z,14Z)/18:3(6Z,9Z,12Z)/22:6(4Z,7Z,10Z,13Z,16Z,19Z)) (SMP35053); De Novo Triacylglycerol Biosynthesis TG(20:3(8Z,11Z,14Z)/18:3(9Z,12Z,15Z)/18:3(9Z,12Z,15Z)) (SMP35054); De Novo Triacylglycerol Biosynthesis TG(20:3(8Z,11Z,14Z)/18:3(9Z,12Z,15Z)/18:4(6Z,9Z,12Z,15Z)) (SMP35055); De Novo Triacylglycerol Biosynthesis TG(20:3(8Z,11Z,14Z)/18:3(9Z,12Z,15Z)/20:3(8Z,11Z,14Z)) (SMP35056); De Novo Triacylglycerol Biosynthesis TG(20:3(8Z,11Z,14Z)/18:3(9Z,12Z,15Z)/20:4(5Z,8Z,11Z,14Z)) (SMP35057); De Novo Triacylglycerol Biosynthesis TG(20:3(8Z,11Z,14Z)/18:3(9Z,12Z,15Z)/20:4(8Z,11Z,14Z,17Z)) (SMP35058); De Novo Triacylglycerol Biosynthesis TG(20:3(8Z,11Z,14Z)/18:3(9Z,12Z,15Z)/20:5(5Z,8Z,11Z,14Z,17Z)) (SMP35059); De Novo Triacylglycerol Biosynthesis TG(20:3(8Z,11Z,14Z)/18:3(9Z,12Z,15Z)/22:2(13Z,16Z)) (SMP35060); De Novo Triacylglycerol Biosynthesis TG(20:3(8Z,11Z,14Z)/18:3(9Z,12Z,15Z)/22:4(7Z,10Z,13Z,16Z)) (SMP35061); De Novo Triacylglycerol Biosynthesis TG(20:3(8Z,11Z,14Z)/18:3(9Z,12Z,15Z)/22:5(4Z,7Z,10Z,13Z,16Z)) (SMP35062); De Novo Triacylglycerol Biosynthesis TG(20:3(8Z,11Z,14Z)/18:3(9Z,12Z,15Z)/22:5(7Z,10Z,13Z,16Z,19Z)) (SMP35063); De Novo Triacylglycerol Biosynthesis TG(20:3(8Z,11Z,14Z)/18:3(9Z,12Z,15Z)/22:6(4Z,7Z,10Z,13Z,16Z,19Z)) (SMP35064); De Novo Triacylglycerol Biosynthesis TG(20:3(8Z,11Z,14Z)/18:4(6Z,9Z,12Z,15Z)/18:3(9Z,12Z,15Z)) (SMP35065); De Novo Triacylglycerol Biosynthesis TG(20:3(8Z,11Z,14Z)/18:4(6Z,9Z,12Z,15Z)/18:4(6Z,9Z,12Z,15Z)) (SMP35066); De Novo Triacylglycerol Biosynthesis TG(20:3(8Z,11Z,14Z)/18:4(6Z,9Z,12Z,15Z)/20:3(8Z,11Z,14Z)) (SMP35067); De Novo Triacylglycerol Biosynthesis TG(20:3(8Z,11Z,14Z)/18:4(6Z,9Z,12Z,15Z)/20:4(5Z,8Z,11Z,14Z)) (SMP35068); De Novo Triacylglycerol Biosynthesis TG(20:3(8Z,11Z,14Z)/18:4(6Z,9Z,12Z,15Z)/20:4(8Z,11Z,14Z,17Z)) (SMP35069); De Novo Triacylglycerol Biosynthesis TG(20:3(8Z,11Z,14Z)/18:4(6Z,9Z,12Z,15Z)/20:5(5Z,8Z,11Z,14Z,17Z)) (SMP35070); De Novo Triacylglycerol Biosynthesis TG(20:3(8Z,11Z,14Z)/18:4(6Z,9Z,12Z,15Z)/22:2(13Z,16Z)) (SMP35071); De Novo Triacylglycerol Biosynthesis TG(20:3(8Z,11Z,14Z)/18:4(6Z,9Z,12Z,15Z)/22:4(7Z,10Z,13Z,16Z)) (SMP35072); De Novo Triacylglycerol Biosynthesis TG(20:3(8Z,11Z,14Z)/18:4(6Z,9Z,12Z,15Z)/22:5(4Z,7Z,10Z,13Z,16Z)) (SMP35073); De Novo Triacylglycerol Biosynthesis TG(20:3(8Z,11Z,14Z)/18:4(6Z,9Z,12Z,15Z)/22:5(7Z,10Z,13Z,16Z,19Z)) (SMP35074); De Novo Triacylglycerol Biosynthesis TG(20:3(8Z,11Z,14Z)/18:4(6Z,9Z,12Z,15Z)/22:6(4Z,7Z,10Z,13Z,16Z,19Z)) (SMP35075); De Novo Triacylglycerol Biosynthesis TG(20:3(8Z,11Z,14Z)/20:0/18:3(9Z,12Z,15Z)) (SMP35076); De Novo Triacylglycerol Biosynthesis TG(20:3(8Z,11Z,14Z)/20:0/18:4(6Z,9Z,12Z,15Z)) (SMP35077); De Novo Triacylglycerol Biosynthesis TG(20:3(8Z,11Z,14Z)/20:0/20:3(8Z,11Z,14Z)) (SMP35078); De Novo Triacylglycerol Biosynthesis TG(20:3(8Z,11Z,14Z)/20:0/20:4(5Z,8Z,11Z,14Z)) (SMP35079); De Novo Triacylglycerol Biosynthesis TG(20:3(8Z,11Z,14Z)/20:0/20:4(8Z,11Z,14Z,17Z)) (SMP35080); De Novo Triacylglycerol Biosynthesis TG(20:3(8Z,11Z,14Z)/20:0/20:5(5Z,8Z,11Z,14Z,17Z)) (SMP35081); De Novo Triacylglycerol Biosynthesis TG(20:3(8Z,11Z,14Z)/20:0/22:2(13Z,16Z)) (SMP35082); De Novo Triacylglycerol Biosynthesis TG(20:3(8Z,11Z,14Z)/20:0/22:4(7Z,10Z,13Z,16Z)) (SMP35083); De Novo Triacylglycerol Biosynthesis TG(20:3(8Z,11Z,14Z)/20:0/22:5(4Z,7Z,10Z,13Z,16Z)) (SMP35084); De Novo Triacylglycerol Biosynthesis TG(20:3(8Z,11Z,14Z)/20:0/22:5(7Z,10Z,13Z,16Z,19Z)) (SMP35085); De Novo Triacylglycerol Biosynthesis TG(20:3(8Z,11Z,14Z)/20:0/22:6(4Z,7Z,10Z,13Z,16Z,19Z)) (SMP35086); De Novo Triacylglycerol Biosynthesis TG(20:3(8Z,11Z,14Z)/20:1(11Z)/18:3(9Z,12Z,15Z)) (SMP35087); De Novo Triacylglycerol Biosynthesis TG(20:3(8Z,11Z,14Z)/20:1(11Z)/18:4(6Z,9Z,12Z,15Z)) (SMP35088); De Novo Triacylglycerol Biosynthesis TG(20:3(8Z,11Z,14Z)/20:1(11Z)/20:3(8Z,11Z,14Z)) (SMP35089); De Novo Triacylglycerol Biosynthesis TG(20:3(8Z,11Z,14Z)/20:1(11Z)/20:4(5Z,8Z,11Z,14Z)) (SMP35090); De Novo Triacylglycerol Biosynthesis TG(20:3(8Z,11Z,14Z)/20:1(11Z)/20:4(8Z,11Z,14Z,17Z)) (SMP35091); De Novo Triacylglycerol Biosynthesis TG(20:3(8Z,11Z,14Z)/20:1(11Z)/20:5(5Z,8Z,11Z,14Z,17Z)) (SMP35092); De Novo Triacylglycerol Biosynthesis TG(20:3(8Z,11Z,14Z)/20:1(11Z)/22:2(13Z,16Z)) (SMP35093); De Novo Triacylglycerol Biosynthesis TG(20:3(8Z,11Z,14Z)/20:1(11Z)/22:4(7Z,10Z,13Z,16Z)) (SMP35094); De Novo Triacylglycerol Biosynthesis TG(20:3(8Z,11Z,14Z)/20:1(11Z)/22:5(4Z,7Z,10Z,13Z,16Z)) (SMP35095); De Novo Triacylglycerol Biosynthesis TG(20:3(8Z,11Z,14Z)/20:1(11Z)/22:5(7Z,10Z,13Z,16Z,19Z)) (SMP35096); De Novo Triacylglycerol Biosynthesis TG(20:3(8Z,11Z,14Z)/20:1(11Z)/22:6(4Z,7Z,10Z,13Z,16Z,19Z)) (SMP35097); De Novo Triacylglycerol Biosynthesis TG(20:3(8Z,11Z,14Z)/20:2(11Z,14Z)/18:3(9Z,12Z,15Z)) (SMP35098); De Novo Triacylglycerol Biosynthesis TG(20:3(8Z,11Z,14Z)/20:2(11Z,14Z)/18:4(6Z,9Z,12Z,15Z)) (SMP35099); De Novo Triacylglycerol Biosynthesis TG(20:3(8Z,11Z,14Z)/20:2(11Z,14Z)/20:3(8Z,11Z,14Z)) (SMP35100); De Novo Triacylglycerol Biosynthesis TG(20:3(8Z,11Z,14Z)/20:2(11Z,14Z)/20:4(5Z,8Z,11Z,14Z)) (SMP35101); De Novo Triacylglycerol Biosynthesis TG(20:3(8Z,11Z,14Z)/20:2(11Z,14Z)/20:4(8Z,11Z,14Z,17Z)) (SMP35102); De Novo Triacylglycerol Biosynthesis TG(20:3(8Z,11Z,14Z)/20:2(11Z,14Z)/20:5(5Z,8Z,11Z,14Z,17Z)) (SMP35103); De Novo Triacylglycerol Biosynthesis TG(20:3(8Z,11Z,14Z)/20:2(11Z,14Z)/22:2(13Z,16Z)) (SMP35104); De Novo Triacylglycerol Biosynthesis TG(20:3(8Z,11Z,14Z)/20:2(11Z,14Z)/22:4(7Z,10Z,13Z,16Z)) (SMP35105); De Novo Triacylglycerol Biosynthesis TG(20:3(8Z,11Z,14Z)/20:2(11Z,14Z)/22:5(4Z,7Z,10Z,13Z,16Z)) (SMP35106); De Novo Triacylglycerol Biosynthesis TG(20:3(8Z,11Z,14Z)/20:2(11Z,14Z)/22:5(7Z,10Z,13Z,16Z,19Z)) (SMP35107); De Novo Triacylglycerol Biosynthesis TG(20:3(8Z,11Z,14Z)/20:2(11Z,14Z)/22:6(4Z,7Z,10Z,13Z,16Z,19Z)) (SMP35108); De Novo Triacylglycerol Biosynthesis TG(20:3(8Z,11Z,14Z)/20:3(5Z,8Z,11Z)/18:3(9Z,12Z,15Z)) (SMP35109); De Novo Triacylglycerol Biosynthesis TG(20:3(8Z,11Z,14Z)/20:3(5Z,8Z,11Z)/18:4(6Z,9Z,12Z,15Z)) (SMP35110); De Novo Triacylglycerol Biosynthesis TG(20:3(8Z,11Z,14Z)/20:3(5Z,8Z,11Z)/20:3(8Z,11Z,14Z)) (SMP35111); De Novo Triacylglycerol Biosynthesis TG(20:3(8Z,11Z,14Z)/20:3(5Z,8Z,11Z)/20:4(5Z,8Z,11Z,14Z)) (SMP35112); De Novo Triacylglycerol Biosynthesis TG(20:3(8Z,11Z,14Z)/20:3(5Z,8Z,11Z)/20:4(8Z,11Z,14Z,17Z)) (SMP35113); De Novo Triacylglycerol Biosynthesis TG(20:3(8Z,11Z,14Z)/20:3(5Z,8Z,11Z)/20:5(5Z,8Z,11Z,14Z,17Z)) (SMP35114); De Novo Triacylglycerol Biosynthesis TG(20:3(8Z,11Z,14Z)/20:3(5Z,8Z,11Z)/22:2(13Z,16Z)) (SMP35115); De Novo Triacylglycerol Biosynthesis TG(20:3(8Z,11Z,14Z)/20:3(5Z,8Z,11Z)/22:4(7Z,10Z,13Z,16Z)) (SMP35116); De Novo Triacylglycerol Biosynthesis TG(20:3(8Z,11Z,14Z)/20:3(5Z,8Z,11Z)/22:5(4Z,7Z,10Z,13Z,16Z)) (SMP35117); De Novo Triacylglycerol Biosynthesis TG(20:3(8Z,11Z,14Z)/20:3(5Z,8Z,11Z)/22:5(7Z,10Z,13Z,16Z,19Z)) (SMP35118); De Novo Triacylglycerol Biosynthesis TG(20:3(8Z,11Z,14Z)/20:3(5Z,8Z,11Z)/22:6(4Z,7Z,10Z,13Z,16Z,19Z)) (SMP35119); De Novo Triacylglycerol Biosynthesis TG(20:3(8Z,11Z,14Z)/20:3(8Z,11Z,14Z)/18:3(9Z,12Z,15Z)) (SMP35120); De Novo Triacylglycerol Biosynthesis TG(20:3(8Z,11Z,14Z)/20:3(8Z,11Z,14Z)/18:4(6Z,9Z,12Z,15Z)) (SMP35121); De Novo Triacylglycerol Biosynthesis TG(20:3(8Z,11Z,14Z)/20:3(8Z,11Z,14Z)/20:3(8Z,11Z,14Z)) (SMP35122); De Novo Triacylglycerol Biosynthesis TG(20:3(8Z,11Z,14Z)/20:3(8Z,11Z,14Z)/20:4(5Z,8Z,11Z,14Z)) (SMP35123); De Novo Triacylglycerol Biosynthesis TG(20:3(8Z,11Z,14Z)/20:3(8Z,11Z,14Z)/20:4(8Z,11Z,14Z,17Z)) (SMP35124); De Novo Triacylglycerol Biosynthesis TG(20:3(8Z,11Z,14Z)/20:3(8Z,11Z,14Z)/20:5(5Z,8Z,11Z,14Z,17Z)) (SMP35125); De Novo Triacylglycerol Biosynthesis TG(20:3(8Z,11Z,14Z)/20:3(8Z,11Z,14Z)/22:2(13Z,16Z)) (SMP35126); De Novo Triacylglycerol Biosynthesis TG(20:3(8Z,11Z,14Z)/20:3(8Z,11Z,14Z)/22:4(7Z,10Z,13Z,16Z)) (SMP35127); De Novo Triacylglycerol Biosynthesis TG(20:3(8Z,11Z,14Z)/20:3(8Z,11Z,14Z)/22:5(4Z,7Z,10Z,13Z,16Z)) (SMP35128); De Novo Triacylglycerol Biosynthesis TG(20:3(8Z,11Z,14Z)/20:3(8Z,11Z,14Z)/22:5(7Z,10Z,13Z,16Z,19Z)) (SMP35129); De Novo Triacylglycerol Biosynthesis TG(20:3(8Z,11Z,14Z)/20:3(8Z,11Z,14Z)/22:6(4Z,7Z,10Z,13Z,16Z,19Z)) (SMP35130); De Novo Triacylglycerol Biosynthesis TG(20:3(8Z,11Z,14Z)/20:4(5Z,8Z,11Z,14Z)/18:3(9Z,12Z,15Z)) (SMP35131); De Novo Triacylglycerol Biosynthesis TG(20:3(8Z,11Z,14Z)/20:4(5Z,8Z,11Z,14Z)/18:4(6Z,9Z,12Z,15Z)) (SMP35132); De Novo Triacylglycerol Biosynthesis TG(20:3(8Z,11Z,14Z)/20:4(5Z,8Z,11Z,14Z)/20:3(8Z,11Z,14Z)) (SMP35133); De Novo Triacylglycerol Biosynthesis TG(20:3(8Z,11Z,14Z)/20:4(5Z,8Z,11Z,14Z)/20:4(5Z,8Z,11Z,14Z)) (SMP35134); De Novo Triacylglycerol Biosynthesis TG(20:3(8Z,11Z,14Z)/20:4(5Z,8Z,11Z,14Z)/20:4(8Z,11Z,14Z,17Z)) (SMP35135); De Novo Triacylglycerol Biosynthesis TG(20:3(8Z,11Z,14Z)/20:4(5Z,8Z,11Z,14Z)/20:5(5Z,8Z,11Z,14Z,17Z)) (SMP35136); De Novo Triacylglycerol Biosynthesis TG(20:3(8Z,11Z,14Z)/20:4(5Z,8Z,11Z,14Z)/22:2(13Z,16Z)) (SMP35137); De Novo Triacylglycerol Biosynthesis TG(20:3(8Z,11Z,14Z)/20:4(5Z,8Z,11Z,14Z)/22:4(7Z,10Z,13Z,16Z)) (SMP35138); De Novo Triacylglycerol Biosynthesis TG(20:3(8Z,11Z,14Z)/20:4(5Z,8Z,11Z,14Z)/22:5(4Z,7Z,10Z,13Z,16Z)) (SMP35139); De Novo Triacylglycerol Biosynthesis TG(20:3(8Z,11Z,14Z)/20:4(5Z,8Z,11Z,14Z)/22:5(7Z,10Z,13Z,16Z,19Z)) (SMP35140); De Novo Triacylglycerol Biosynthesis TG(20:3(8Z,11Z,14Z)/20:4(5Z,8Z,11Z,14Z)/22:6(4Z,7Z,10Z,13Z,16Z,19Z)) (SMP35141); De Novo Triacylglycerol Biosynthesis TG(20:3(8Z,11Z,14Z)/20:4(8Z,11Z,14Z,17Z)/18:3(9Z,12Z,15Z)) (SMP35142); De Novo Triacylglycerol Biosynthesis TG(20:3(8Z,11Z,14Z)/20:4(8Z,11Z,14Z,17Z)/18:4(6Z,9Z,12Z,15Z)) (SMP35143); De Novo Triacylglycerol Biosynthesis TG(20:3(8Z,11Z,14Z)/20:4(8Z,11Z,14Z,17Z)/20:3(8Z,11Z,14Z)) (SMP35144); De Novo Triacylglycerol Biosynthesis TG(20:3(8Z,11Z,14Z)/20:4(8Z,11Z,14Z,17Z)/20:4(5Z,8Z,11Z,14Z)) (SMP35145); De Novo Triacylglycerol Biosynthesis TG(20:3(8Z,11Z,14Z)/20:4(8Z,11Z,14Z,17Z)/20:4(8Z,11Z,14Z,17Z)) (SMP35146); De Novo Triacylglycerol Biosynthesis TG(20:3(8Z,11Z,14Z)/20:4(8Z,11Z,14Z,17Z)/20:5(5Z,8Z,11Z,14Z,17Z)) (SMP35147); De Novo Triacylglycerol Biosynthesis TG(20:3(8Z,11Z,14Z)/20:4(8Z,11Z,14Z,17Z)/22:2(13Z,16Z)) (SMP35148); De Novo Triacylglycerol Biosynthesis TG(20:3(8Z,11Z,14Z)/20:4(8Z,11Z,14Z,17Z)/22:4(7Z,10Z,13Z,16Z)) (SMP35149); De Novo Triacylglycerol Biosynthesis TG(20:3(8Z,11Z,14Z)/20:4(8Z,11Z,14Z,17Z)/22:5(4Z,7Z,10Z,13Z,16Z)) (SMP35150); De Novo Triacylglycerol Biosynthesis TG(20:3(8Z,11Z,14Z)/20:4(8Z,11Z,14Z,17Z)/22:5(7Z,10Z,13Z,16Z,19Z)) (SMP35151); De Novo Triacylglycerol Biosynthesis TG(20:3(8Z,11Z,14Z)/20:4(8Z,11Z,14Z,17Z)/22:6(4Z,7Z,10Z,13Z,16Z,19Z)) (SMP35152); De Novo Triacylglycerol Biosynthesis TG(20:3(8Z,11Z,14Z)/20:5(5Z,8Z,11Z,14Z,17Z)/18:3(9Z,12Z,15Z)) (SMP35153); De Novo Triacylglycerol Biosynthesis TG(20:3(8Z,11Z,14Z)/20:5(5Z,8Z,11Z,14Z,17Z)/18:4(6Z,9Z,12Z,15Z)) (SMP35154); De Novo Triacylglycerol Biosynthesis TG(20:3(8Z,11Z,14Z)/20:5(5Z,8Z,11Z,14Z,17Z)/20:3(8Z,11Z,14Z)) (SMP35155); De Novo Triacylglycerol Biosynthesis TG(20:3(8Z,11Z,14Z)/20:5(5Z,8Z,11Z,14Z,17Z)/20:4(5Z,8Z,11Z,14Z)) (SMP35156); De Novo Triacylglycerol Biosynthesis TG(20:3(8Z,11Z,14Z)/20:5(5Z,8Z,11Z,14Z,17Z)/20:4(8Z,11Z,14Z,17Z)) (SMP35157); De Novo Triacylglycerol Biosynthesis TG(20:3(8Z,11Z,14Z)/20:5(5Z,8Z,11Z,14Z,17Z)/20:5(5Z,8Z,11Z,14Z,17Z)) (SMP35158); De Novo Triacylglycerol Biosynthesis TG(20:3(8Z,11Z,14Z)/20:5(5Z,8Z,11Z,14Z,17Z)/22:2(13Z,16Z)) (SMP35159); De Novo Triacylglycerol Biosynthesis TG(20:3(8Z,11Z,14Z)/20:5(5Z,8Z,11Z,14Z,17Z)/22:4(7Z,10Z,13Z,16Z)) (SMP35160); De Novo Triacylglycerol Biosynthesis TG(20:3(8Z,11Z,14Z)/20:5(5Z,8Z,11Z,14Z,17Z)/22:5(4Z,7Z,10Z,13Z,16Z)) (SMP35161); De Novo Triacylglycerol Biosynthesis TG(20:3(8Z,11Z,14Z)/20:5(5Z,8Z,11Z,14Z,17Z)/22:5(7Z,10Z,13Z,16Z,19Z)) (SMP35162); De Novo Triacylglycerol Biosynthesis TG(20:3(8Z,11Z,14Z)/20:5(5Z,8Z,11Z,14Z,17Z)/22:6(4Z,7Z,10Z,13Z,16Z,19Z)) (SMP35163); De Novo Triacylglycerol Biosynthesis TG(20:3(8Z,11Z,14Z)/22:0/18:3(9Z,12Z,15Z)) (SMP35164); De Novo Triacylglycerol Biosynthesis TG(20:3(8Z,11Z,14Z)/22:0/18:4(6Z,9Z,12Z,15Z)) (SMP35165); De Novo Triacylglycerol Biosynthesis TG(20:3(8Z,11Z,14Z)/22:0/20:3(8Z,11Z,14Z)) (SMP35166); De Novo Triacylglycerol Biosynthesis TG(20:3(8Z,11Z,14Z)/22:0/20:4(5Z,8Z,11Z,14Z)) (SMP35167); De Novo Triacylglycerol Biosynthesis TG(20:3(8Z,11Z,14Z)/22:0/20:4(8Z,11Z,14Z,17Z)) (SMP35168); De Novo Triacylglycerol Biosynthesis TG(20:3(8Z,11Z,14Z)/22:0/20:5(5Z,8Z,11Z,14Z,17Z)) (SMP35169); De Novo Triacylglycerol Biosynthesis TG(20:3(8Z,11Z,14Z)/22:0/22:2(13Z,16Z)) (SMP35170); De Novo Triacylglycerol Biosynthesis TG(20:3(8Z,11Z,14Z)/22:0/22:4(7Z,10Z,13Z,16Z)) (SMP35171); De Novo Triacylglycerol Biosynthesis TG(20:3(8Z,11Z,14Z)/22:0/22:5(4Z,7Z,10Z,13Z,16Z)) (SMP35172); De Novo Triacylglycerol Biosynthesis TG(20:3(8Z,11Z,14Z)/22:0/22:5(7Z,10Z,13Z,16Z,19Z)) (SMP35173); De Novo Triacylglycerol Biosynthesis TG(20:3(8Z,11Z,14Z)/22:0/22:6(4Z,7Z,10Z,13Z,16Z,19Z)) (SMP35174); De Novo Triacylglycerol Biosynthesis TG(20:3(8Z,11Z,14Z)/22:1(13Z)/18:3(9Z,12Z,15Z)) (SMP35175); De Novo Triacylglycerol Biosynthesis TG(20:3(8Z,11Z,14Z)/22:1(13Z)/18:4(6Z,9Z,12Z,15Z)) (SMP35176); De Novo Triacylglycerol Biosynthesis TG(20:3(8Z,11Z,14Z)/22:1(13Z)/20:3(8Z,11Z,14Z)) (SMP35177); De Novo Triacylglycerol Biosynthesis TG(20:3(8Z,11Z,14Z)/22:1(13Z)/20:4(5Z,8Z,11Z,14Z)) (SMP35178); De Novo Triacylglycerol Biosynthesis TG(20:3(8Z,11Z,14Z)/22:1(13Z)/20:4(8Z,11Z,14Z,17Z)) (SMP35179); De Novo Triacylglycerol Biosynthesis TG(20:3(8Z,11Z,14Z)/22:1(13Z)/20:5(5Z,8Z,11Z,14Z,17Z)) (SMP35180); De Novo Triacylglycerol Biosynthesis TG(20:3(8Z,11Z,14Z)/22:1(13Z)/22:2(13Z,16Z)) (SMP35181); De Novo Triacylglycerol Biosynthesis TG(20:3(8Z,11Z,14Z)/22:1(13Z)/22:4(7Z,10Z,13Z,16Z)) (SMP35182); De Novo Triacylglycerol Biosynthesis TG(20:3(8Z,11Z,14Z)/22:1(13Z)/22:5(4Z,7Z,10Z,13Z,16Z)) (SMP35183); De Novo Triacylglycerol Biosynthesis TG(20:3(8Z,11Z,14Z)/22:1(13Z)/22:5(7Z,10Z,13Z,16Z,19Z)) (SMP35184); De Novo Triacylglycerol Biosynthesis TG(20:3(8Z,11Z,14Z)/22:1(13Z)/22:6(4Z,7Z,10Z,13Z,16Z,19Z)) (SMP35185); De Novo Triacylglycerol Biosynthesis TG(20:3(8Z,11Z,14Z)/22:2(13Z,16Z)/18:3(9Z,12Z,15Z)) (SMP35186); De Novo Triacylglycerol Biosynthesis TG(20:3(8Z,11Z,14Z)/22:2(13Z,16Z)/18:4(6Z,9Z,12Z,15Z)) (SMP35187); De Novo Triacylglycerol Biosynthesis TG(20:3(8Z,11Z,14Z)/22:2(13Z,16Z)/20:3(8Z,11Z,14Z)) (SMP35188); De Novo Triacylglycerol Biosynthesis TG(20:3(8Z,11Z,14Z)/22:2(13Z,16Z)/20:4(5Z,8Z,11Z,14Z)) (SMP35189); De Novo Triacylglycerol Biosynthesis TG(20:3(8Z,11Z,14Z)/22:2(13Z,16Z)/20:4(8Z,11Z,14Z,17Z)) (SMP35190); De Novo Triacylglycerol Biosynthesis TG(20:3(8Z,11Z,14Z)/22:2(13Z,16Z)/20:5(5Z,8Z,11Z,14Z,17Z)) (SMP35191); De Novo Triacylglycerol Biosynthesis TG(20:3(8Z,11Z,14Z)/22:2(13Z,16Z)/22:2(13Z,16Z)) (SMP35192)